A KEGG organism pathway
Organism: Undibacterium sp. KW1 (Prokaryotes > Bacteria > Betaproteobacteria > Undibacterium)
The steps and any description are KEGG's general ones. This genome's genes are matched to them by orthology.
Only part of this genome's gene assignments is listed here.

[Reaction sequence 1]
1) Nitrate => Nitrite. Nitrite + Acceptor + H2O <=> Nitrate + Reduced acceptor (R00798, EC 1.7.99.-). Catalysed by nitrate reductase / nitrite oxidoreductase, alpha subunit: narG (UNDKW_4650); nitrate reductase / nitrite oxidoreductase, beta subunit: narH (UNDKW_4651); nitrate reductase gamma subunit: narI (UNDKW_4653).
2) Nitrite => Ammonia. Ammonia + 3 NAD+ + 2 H2O <=> Nitrite + 3 NADH + 3 H+ (R00787, EC 1.7.1.4). Catalysed by nitrite reductase [NAD(P)H] small subunit: UNDKW_1285; nitrite reductase [NAD(P)H] large subunit: UNDKW_1284. Alternatively: Ammonia + 3 NADP+ + 2 H2O <=> Nitrite + 3 NADPH + 3 H+ (R00789, EC 1.7.1.4). Catalysed by nitrite reductase [NAD(P)H] small subunit: UNDKW_1285; nitrite reductase [NAD(P)H] large subunit: UNDKW_1284.

[Reaction sequence 2 (genes listed for only part of it)]
1) Nitrate => Nitrite. Reaction R00798 (narG, narH, narI), as in step 1 of reaction sequence 1.
2) Nitrite => Nitric oxide. Nitric oxide + H2O + Ferricytochrome c <=> Nitrite + Ferrocytochrome c + H+ (R00783, EC 1.7.2.1). Catalysed by nitrite reductase (NO-forming): UNDKW_1426. Alternatively: Nitric oxide + H2O + Oxidized azurin <=> Nitrite + Reduced azurin + H+ (R00785, EC 1.7.2.1). Catalysed by nitrite reductase (NO-forming): UNDKW_1426.
3) Nitric oxide => Nitrous oxide. 2 Nitric oxide + 2 Ferrocytochrome c + 2 H+ <=> Nitrous oxide + 2 Ferricytochrome c + H2O (R00294, EC 1.7.2.5). Catalysed by nitric oxide reductase subunit B: UNDKW_1428.
4) Nitrous oxide => Nitrogen. Reaction R02804.

[Further reactions]
- Nitrate => Nitrite. Nitrate + Hydroquinone <=> Nitrite + Quinone + H2O (R09497, EC 1.7.5.1). Catalysed by nitrate reductase / nitrite oxidoreductase, alpha subunit: narG; nitrate reductase / nitrite oxidoreductase, beta subunit: narH; nitrate reductase gamma subunit: narI.

This pathway is Nitrogen cycle - Undibacterium sp. KW1.
KEGG pathway und01310
Class: Pathway map

[Modules complete in this genome]
- Assimilatory nitrate reduction, nitrate => ammonia (M00531)
